adenosine nucleotides degradation II in an organism or community that the file does not name
Subsystem of GCA_000828055.2 (dienerlab/2026_strain_course), a genome-scale metabolic model of an organism or community that the file does not name. It holds 28 reactions and 10 genes.

1. Adenosine 5'-monophosphate phosphohydrolase (rxn00132_c0), EC 3.1.3.5
   H2O + AMP → Phosphate + Adenosine  (cytosol)
   Genes: CP010523_2_340 or CP010523_2_3675 or CP010523_2_3921 or CP010523_2_4054 or CP010523_2_4405 or CP010523_2_990

2. Adenosine aminohydrolase (rxn01137_c0), EC 3.5.4.4
   H2O + H+ + Adenosine → NH3 + Inosine  (cytosol)
   Genes: CP010523_2_1203 or CP010523_2_2261

3. inosine:phosphate alpha-D-ribosyltransferase (rxn01358_c0), EC 2.4.2.1
   Phosphate + Inosine ⇌ Ribose 1-phosphate + HYXN  (cytosol)
   Genes: CP010523_2_1203 or CP010523_2_4396

4. Deoxyinosine:orthophosphate ribosyltransferase (rxn01985_c0), EC 2.4.2.2, 2.4.2.4
   Phosphate + Deoxyinosine ⇌ HYXN + deoxyribose-1-phosphate  (cytosol)
   Genes: CP010523_2_1203 or CP010523_2_4396 or CP010523_2_4398

5. Deoxyguanosine:orthophosphate ribosyltransferase (rxn01446_c0), EC 2.4.2.2, 2.4.2.4
   Phosphate + Deoxyguanosine ⇌ Guanine + deoxyribose-1-phosphate  (cytosol)
   Genes: CP010523_2_1203 or CP010523_2_4396 or CP010523_2_4398

6. guanosine:phosphate alpha-D-ribosyltransferase (rxn01548_c0), EC 2.4.2.1
   Phosphate + Guanosine ⇌ Ribose 1-phosphate + Guanine  (cytosol)
   Genes: CP010523_2_1203 or CP010523_2_4396

7. Adenosine:phosphate alpha-D-ribosyltransferase (rxn01138_c0), EC 2.4.2.1
   Phosphate + Adenosine ⇌ Adenine + Ribose 1-phosphate  (cytosol)
   Genes: CP010523_2_1203 or CP010523_2_4396

8. Deoxyadenosine:orthophosphate ribosyltransferase (rxn01859_c0), EC 2.4.2.1
   Phosphate + Deoxyadenosine ⇌ Adenine + deoxyribose-1-phosphate  (cytosol)
   Genes: CP010523_2_1203 or CP010523_2_4396

9. deoxyuridine:orthophosphate 2-deoxy-D-ribosyltransferase (rxn01799_c0), EC 2.4.2.2, 2.4.2.4
   Phosphate + Deoxyuridine ⇌ Uracil + deoxyribose-1-phosphate  (cytosol)
   Genes: CP010523_2_1203 or CP010523_2_4396 or CP010523_2_4398

10. purine-nucleoside:phosphate ribosyltransferase (rxn01684_c0), EC 2.4.2.1
   Phosphate + Nebularine ⇌ Ribose 1-phosphate + Purine  (cytosol)
   Genes: CP010523_2_1203 or CP010523_2_4396

11. Cytidine-5'-monophosphate phosphohydrolase (rxn00363_c0), EC 3.1.3.5
   H2O + CMP → Phosphate + Cytidine  (cytosol)
   Genes: CP010523_2_340 or CP010523_2_3675 or CP010523_2_3921 or CP010523_2_4054 or CP010523_2_4405 or CP010523_2_990

12. Uridine 5'-monophosphate phosphohydrolase (rxn00708_c0), EC 3.1.3.5
   H2O + UMP → Phosphate + Uridine  (cytosol)
   Genes: CP010523_2_340 or CP010523_2_3675 or CP010523_2_3921 or CP010523_2_4054 or CP010523_2_4405 or CP010523_2_990

13. Inosine 5'-monophosphate phosphohydrolase (rxn00831_c0), EC 3.1.3.5
   H2O + IMP → Phosphate + Inosine  (cytosol)
   Genes: CP010523_2_340 or CP010523_2_3675 or CP010523_2_3921 or CP010523_2_4054 or CP010523_2_4405 or CP010523_2_990

14. Guanosine 5'-monophosphate phosphohydrolase (rxn00913_c0), EC 3.1.3.5
   H2O + GMP → Phosphate + Guanosine  (cytosol)
   Genes: CP010523_2_340 or CP010523_2_3675 or CP010523_2_3921 or CP010523_2_4054 or CP010523_2_4405 or CP010523_2_990

15. Thymidylate 5'-phosphohydrolase (rxn01145_c0), EC 3.1.3.5
   H2O + dTMP → Phosphate + Thymidine  (cytosol)
   Genes: CP010523_2_340 or CP010523_2_3675 or CP010523_2_3921 or CP010523_2_4054 or CP010523_2_4405 or CP010523_2_990

16. 2'-Deoxycytidine 5'-monophosphate phosphohydrolase (rxn01218_c0), EC 3.1.3.5
   H2O + dCMP → Phosphate + Deoxycytidine  (cytosol)
   Genes: CP010523_2_340 or CP010523_2_3675 or CP010523_2_3921 or CP010523_2_4054 or CP010523_2_4405 or CP010523_2_990

17. 2'-Deoxyguanosine 5'-monophosphate phosphohydrolase (rxn01445_c0), EC 3.1.3.5
   H2O + dGMP → Phosphate + Deoxyguanosine  (cytosol)
   Genes: CP010523_2_340 or CP010523_2_3675 or CP010523_2_3921 or CP010523_2_4054 or CP010523_2_4405 or CP010523_2_990

18. 2'-Deoxyadenosine 5'-monophosphate phosphohydrolase (rxn01507_c0), EC 3.1.3.5
   H2O + dAMP → Phosphate + Deoxyadenosine  (cytosol)
   Genes: CP010523_2_340 or CP010523_2_3675 or CP010523_2_3921 or CP010523_2_4054 or CP010523_2_4405 or CP010523_2_990

19. Deoxyadenosine aminohydrolase (rxn01858_c0), EC 3.5.4.4
   H2O + H+ + Deoxyadenosine → NH3 + Deoxyinosine  (cytosol)
   Genes: CP010523_2_1203 or CP010523_2_2261

20. 2'-Deoxyuridine 5'-monophosphate phosphohydrolase (rxn01521_c0), EC 3.1.3.5
   H2O + dUMP → Phosphate + Deoxyuridine  (cytosol)
   Genes: CP010523_2_340 or CP010523_2_3675 or CP010523_2_3921 or CP010523_2_4054 or CP010523_2_4405 or CP010523_2_990

21. Nicotinamide ribonucleotide phosphohydrolase (rxn01670_c0), EC 3.1.3.5
   H2O + Nicotinamide ribonucleotide → Phosphate + N-Ribosylnicotinamide  (cytosol)
   Genes: CP010523_2_340 or CP010523_2_3675 or CP010523_2_3921 or CP010523_2_4054 or CP010523_2_4405 or CP010523_2_990

22. N-Ribosylnicotinamide:orthophosphate ribosyltransferase (rxn01646_c0), EC 2.4.2.1
   Phosphate + N-Ribosylnicotinamide → H+ + Ribose 1-phosphate + Nicotinamide  (cytosol)
   Genes: CP010523_2_1203 or CP010523_2_4396

23. Xanthosine 5'-phosphate phosphohydrolase (rxn01961_c0), EC 3.1.3.5
   H2O + XMP → Phosphate + Xanthosine  (cytosol)
   Genes: CP010523_2_340 or CP010523_2_3675 or CP010523_2_3921 or CP010523_2_4054 or CP010523_2_4405 or CP010523_2_990

24. Xanthosine:orthophosphate ribosyltransferase (rxn01649_c0), EC 2.4.2.1
   Phosphate + Xanthosine → Ribose 1-phosphate + XAN  (cytosol)
   Genes: CP010523_2_1203 or CP010523_2_4396

25. Nicotinate D-ribonucleotide phosphohydrolase (rxn02400_c0), EC 3.1.3.5
   H2O + Nicotinate ribonucleotide → Phosphate + Nicotinate D-ribonucleoside  (cytosol)
   Genes: CP010523_2_340 or CP010523_2_3675 or CP010523_2_3921 or CP010523_2_4054 or CP010523_2_4405 or CP010523_2_990

26. Nicotinate D-ribonucleoside:orthophosphate ribosyltransferase (rxn01647_c0), EC 2.4.2.1
   Phosphate + Nicotinate D-ribonucleoside → H+ + Ribose 1-phosphate + Niacin  (cytosol)
   Genes: CP010523_2_1203 or CP010523_2_4396

27. 5'-ribonucleotide phosphohydrolase (rxn05050_c0), EC 3.1.3.5
   H2O + 5'-Ribonucleotide → Phosphate + H+ + Ribonucleoside  (cytosol)
   Genes: CP010523_2_340 or CP010523_2_3675 or CP010523_2_3921 or CP010523_2_4054 or CP010523_2_4405 or CP010523_2_990

28. 5'-nucleotidase (dIMP) (rxn09010_c0), EC 3.1.3.5
   H2O + dIMP → Phosphate + Deoxyinosine  (cytosol)
   Genes: CP010523_2_340 or CP010523_2_3675 or CP010523_2_3921 or CP010523_2_4054 or CP010523_2_4405 or CP010523_2_990